One subsystem of KBase model GCF_001444425.1, a genome-scale metabolic model of Pseudohongiella spirulinae: 21 reactions and 18 genes.
The model file names no subsystems; reactions are grouped by the subsystem or pathway that their identifiers have in BiGG, VMH, KEGG or MetaCyc, so a group may be only a fragment of its pathway.

1. Proline dehydrogenase, EC 1.5.99.8
   FAD + L-Proline ⇌ FADH2 + 1-Pyrroline-5-carboxylate  (cytosol)
   Genes: PS2015_RS04350

2. L-Proline:NADP+ 5-oxidoreductase, EC 1.5.1.2
   NADP + L-Proline ⇌ NADPH + 2 H+ + 1-Pyrroline-5-carboxylate  (cytosol)
   Genes: PS2015_RS00785

3. L-Proline:NAD+ 5-oxidoreductase, EC 1.5.1.2
   NAD + L-Proline ⇌ NADH + 2 H+ + 1-Pyrroline-5-carboxylate  (cytosol)
   Genes: PS2015_RS00785

4. N2-Acetyl-L-ornithine:2-oxoglutarate aminotransferase, EC 2.6.1.11
   2-Oxoglutarate + N-Acetylornithine ⇌ L-Glutamate + 2-Acetamido-5-oxopentanoate  (cytosol)
   Genes: PS2015_RS08935 and PS2015_RS10535

5. ATP:L-glutamate 5-phosphotransferase, EC 2.7.2.11
   ATP + L-Glutamate ⇌ ADP + L-Glutamyl 5-phosphate  (cytosol)
   Genes: PS2015_RS10430

6. L-glutamate-5-semialdehyde:NADP+ 5-oxidoreductase (phosphorylating), EC 1.2.1.41
   NADPH + H+ + L-Glutamyl 5-phosphate → NADP + Phosphate + L-Glutamate5-semialdehyde  (cytosol)
   Genes: PS2015_RS10915

7. L-glutamate 5-semialdehyde dehydratase (spontaneous)
   L-Glutamate5-semialdehyde → H2O + H+ + 1-Pyrroline-5-carboxylate  (cytosol)

8. L-Glutamate 5-semialdehyde:NAD+ oxidoreductase, EC 1.2.1.88, 1.5.1.12
   H2O + NAD + L-Glutamate5-semialdehyde → NADH + L-Glutamate + 2 H+  (cytosol)
   Genes: PS2015_RS04350

9. Acetyl-CoA:L-glutamate N-acetyltransferase, EC 2.3.1.1
   Acetyl-CoA + L-Glutamate → CoA + H+ + N-Acetyl-L-glutamate  (cytosol)
   Genes: PS2015_RS11460 and PS2015_RS00745

10. N2-Acetyl-L-ornithine:L-glutamate N-acetyltransferase, EC 2.3.1.35
   L-Glutamate + N-Acetylornithine ⇌ Ornithine + N-Acetyl-L-glutamate  (cytosol)
   Genes: PS2015_RS11460

11. N2-Acetyl-L-ornithine amidohydrolase, EC 3.5.1.14, 3.5.1.16
   H2O + N-Acetylornithine ⇌ Acetate + Ornithine  (cytosol)
   Genes: PS2015_RS00750 and PS2015_RS07675

12. Carbamoyl-phosphate:L-ornithine carbamoyltransferase, EC 2.1.3.3
   Ornithine + Carbamoylphosphate → Phosphate + H+ + Citrulline  (cytosol)
   Genes: PS2015_RS06820

13. L-ornithine carboxy-lyase (putrescine-forming), EC 4.1.1.17
   Ornithine + H+ → CO2 + Putrescine  (cytosol)

14. ATP:N-acetyl-L-glutamate 5-phosphotransferase, EC 2.7.2.8
   ATP + N-Acetyl-L-glutamate ⇌ ADP + n-acetylglutamyl-phosphate  (cytosol)
   Genes: PS2015_RS14950

15. N-acetyl-L-glutamate-5-semialdehyde:NADP+ 5-oxidoreductase (phosphrylating), EC 1.2.1.38
   NADPH + H+ + n-acetylglutamyl-phosphate → NADP + Phosphate + 2-Acetamido-5-oxopentanoate  (cytosol)
   Genes: PS2015_RS12505

16. L-arginine carboxy-lyase (agmatine-forming), EC 4.1.1.19
   L-Arginine + H+ → CO2 + Agmatine  (cytosol)
   Genes: PS2015_RS04375

17. Agmatine amidinohydrolase, EC 3.5.3.11
   H2O + Agmatine → Urea + Putrescine  (cytosol)
   Genes: PS2015_RS04380

18. trans-4-Hydroxy-L-proline:(acceptor) oxidoreductase, EC 1.5.-.-
   FAD + trans-4-Hydroxy-L-proline ⇌ FADH2 + 3-Hydroxy-L-1-pyrroline-5-carboxylate  (cytosol)
   Genes: PS2015_RS04350

19. 4-Aminobutyraldehyde:NAD+ oxidoreductase, EC 1.2.1.3
   H2O + NADP + 4-Aminobutanal → NADPH + 2 H+ + GABA  (cytosol)
   Genes: PS2015_RS02735

20. 4-aminobutanal:NAD+ 1-oxidoreductase, EC 1.2.1.-, 1.2.1.19, 1.2.1.3
   H2O + NAD + 4-Aminobutanal → NADH + 2 H+ + GABA  (cytosol)
   Genes: PS2015_RS02735

21. Urea-1-carboxylate amidohydrolase, EC 3.5.1.54
   H2O + 3 H+ + Allophanate → 2 CO2 + 2 NH3  (cytosol)
   Genes: PS2015_RS11950 and PS2015_RS11955

Subsystem: Arginine and proline metabolism